One subsystem of GCA_001729785.1 (dienerlab/2026_strain_course), a genome-scale metabolic model of an organism or community that the file does not name: 17 reactions and 2 genes.

reaction | equation | compartment | EC | gene rule | PMID
Acyl-CoA:2-acyl-sn-glycerol-3-phosphate O-acyltransferase | Acyl-CoA + 2-Acyl-sn-glycerol 3-phosphate → H+ + CoA + 1,2-diacyl-sn-glycerol 3-phosphate | cytosol | 2.3.1.51 | CP017183_1_3650 or CP017183_1_4272 | -
1-tetradecanoyl-sn-glycerol 3-phosphate O-acyltransferase (n-C12:0) | H+ + Dodecanoyl-ACP + 1-dodecanoyl-sn-glycerol 3-phosphate → ACP + 1,2-didodecanoyl-sn-glycerol 3-phosphate | cytosol | 2.3.1.51 | CP017183_1_3650 or CP017183_1_4272 | -
1-tetradecanoyl-sn-glycerol 3-phosphate O-acyltransferase (n-C14:0) | H+ + Myristoyl-ACP + 1-tetradecanoyl-sn-glycerol 3-phosphate ⇌ ACP + 1,2-ditetradecanoyl-sn-glycerol 3-phosphate | cytosol | 2.3.1.51 | CP017183_1_3650 or CP017183_1_4272 | -
1-tetradec-7-enoyl-sn-glycerol 3-phosphate O-acyltransferase (n-C14:1) | Tetradecenoyl-ACP + 1-tetradec-7-enoyl-sn-glycerol 3-phosphate → ACP + 1,2-ditetradec-7-enoyl-sn-glycerol 3-phosphate | cytosol | 2.3.1.51 | CP017183_1_3650 or CP017183_1_4272 | -
1-hexadecanoyl-sn-glycerol 3-phosphate O-acyltransferase (n-C16:0) | Palmitoyl-ACP + 1-hexadecanoyl-sn-glycerol 3-phosphate → ACP + 1,2-dihexadecanoyl-sn-glycerol 3-phosphate | cytosol | 2.3.1.51 | CP017183_1_3650 or CP017183_1_4272 | -
1-hexadec-7-enoyl-sn-glycerol 3-phosphate O-acyltransferase (n-C16:1) | Hexadecenoyl-ACP + 1-hexadec-9-enoyl-sn-glycerol 3-phosphate → ACP + 1,2-dihexadec-9-enoyl-sn-glycerol 3-phosphate | cytosol | 2.3.1.51 | CP017183_1_3650 or CP017183_1_4272 | -
1-octadecanoyl-sn-glycerol 3-phosphate O-acyltransferase (n-C18:0) | H+ + Octadecanoyl-ACP + 1-octadecanoyl-sn-glycerol 3-phosphate → ACP + 1,2-dioctadecanoyl-sn-glycerol 3-phosphate | cytosol | 2.3.1.51 | CP017183_1_3650 or CP017183_1_4272 | -
1-octadec-7-enoyl-sn-glycerol 3-phosphate O-acyltransferase (n-C18:1) | Octadecenoyl-ACP + 1-octadec-11-enoyl-sn-glycerol 3-phosphate → ACP + 1,2-dioctadec-11-enoyl-sn-glycerol 3-phosphate | cytosol | 2.3.1.51 | CP017183_1_3650 or CP017183_1_4272 | -
palmitoyl-1-acylglycerol-3-phosphate O-acyltransferase | Palmitoyl-CoA + 1-hexadecanoyl-sn-glycerol 3-phosphate → CoA + 1,2-dihexadecanoyl-sn-glycerol 3-phosphate | cytosol | 2.3.1.51 | CP017183_1_3650 or CP017183_1_4272 | -
myristoyl-1-acylglycerol-3-phosphate O-acyltransferase | H+ + Myristoyl-CoA + 1-tetradecanoyl-sn-glycerol 3-phosphate → CoA + 1,2-ditetradecanoyl-sn-glycerol 3-phosphate | cytosol | 2.3.1.51 | CP017183_1_3650 or CP017183_1_4272 | -
stearoyl-1-acylglycerol-3-phosphate O-acyltransferase | H+ + strcoa + 1-octadecanoyl-sn-glycerol 3-phosphate → CoA + 1,2-dioctadecanoyl-sn-glycerol 3-phosphate | cytosol | 2.3.1.51 | CP017183_1_3650 or CP017183_1_4272 | -
isoheptadecanoyl-1-acylglycerol-3-phosphate O-acyltransferase | fa11coa + 1-isoheptadecanoyl-sn-glycerol 3-phosphate → H+ + CoA + 1,2-diisoheptadecanoyl-sn-glycerol 3-phosphate | cytosol | 2.3.1.51 | CP017183_1_3650 or CP017183_1_4272 | -
anteisoheptadecanoyl-1-acylglycerol-3-phosphate O-acyltransferase | fa12coa + 1-anteisoheptadecanoyl-sn-glycerol 3-phosphate → H+ + CoA + 1,2-dianteisoheptadecanoyl-sn-glycerol 3-phosphate | cytosol | 2.3.1.51 | CP017183_1_3650 or CP017183_1_4272 | -
isotetradecanoyl-1-acylglycerol-3-phosphate O-acyltransferase | fa1coa + 1-isotetradecanoyl-sn-glycerol 3-phosphate → H+ + CoA + 1,2-diisotetradecanoyl-sn-glycerol 3-phosphate | cytosol | 2.3.1.51 | CP017183_1_3650 or CP017183_1_4272 | -
isopentadecanoyl-1-acylglycerol-3-phosphate O-acyltransferase | fa3coa + 1-isopentadecanoyl-sn-glycerol 3-phosphate → H+ + CoA + 1,2-diisopentadecanoyl-sn-glycerol 3-phosphate | cytosol | 2.3.1.51 | CP017183_1_3650 or CP017183_1_4272 | -
anteisopentadecanoyl-1-acylglycerol-3-phosphate O-acyltransferase | fa4coa + 1-anteisopentadecanoyl-sn-glycerol 3-phosphate → H+ + CoA + 1,2-dianteisopentadecanoyl-sn-glycerol 3-phosphate | cytosol | 2.3.1.51 | CP017183_1_3650 or CP017183_1_4272 | -
isohexadecanoyl-1-acylglycerol-3-phosphate O-acyltransferase | fa6coa + 1-isohexadecanoyl-sn-glycerol 3-phosphate → H+ + CoA + 1,2-diisohexadecanoyl-sn-glycerol 3-phosphate | cytosol | 2.3.1.51 | CP017183_1_3650 or CP017183_1_4272 | -

Genes: CP017183_1_3650, CP017183_1_4272

Subsystem: palmitoleate biosynthesis III (cyanobacteria)